One subsystem of Pseudomonas_fluorescens_SBW25_SEED_model (auz107/DS_Lab), a genome-scale metabolic model of Pseudomonas fluorescens: 11 reactions and 9 genes.
The model file names no subsystems; reactions are grouped by the subsystem or pathway that their identifiers have in BiGG, VMH, KEGG or MetaCyc, so a group may be only a fragment of its pathway.

reaction | equation | compartment | EC | gene rule | PMID
ATP:pyridoxal 5'-phosphotransferase | ATP + Pyridoxal <-> ADP + Pyridoxal phosphate | cytosol | 2.7.1.35 | kb|g.392.peg.5499 | -
ATP:pyridoxal 5'-phosphotransferase | ATP + PM <-> ADP + Pyridoxamine phosphate | cytosol | 2.7.1.35 | kb|g.392.peg.5499 | -
Pyridoxamine-5'-phosphate:oxygen oxidoreductase (deaminating) | H2O + Pyridoxamine phosphate + O2 -> H2O2 + NH3 + Pyridoxal phosphate | cytosol | 1.4.3.5 | kb|g.392.peg.911 | -
ATP:pyridoxal 5'-phosphotransferase | Pyridoxol + ATP <-> Pyridoxine phosphate + ADP | cytosol | 2.7.1.35 | kb|g.392.peg.5499 | -
Pyridoxine 5-phosphate:oxygen oxidoreductase (deaminating) | Pyridoxine phosphate + O2 -> H2O2 + Pyridoxal phosphate | cytosol | 1.4.3.5 | kb|g.392.peg.911 | -
O-Phospho-4-hydroxy-L-threonine phospho-lyase (adding water) | H2O + 4-(Phosphonooxy)-threonine -> 4-Hydroxy-L-threonine + H+ + Phosphate | cytosol | 4.2.3.1 | kb|g.392.peg.1043 or kb|g.392.peg.4476 or kb|g.392.peg.4928 | -
D-erythrose 4-phosphate:NAD+ oxidoreductase | NAD + D-Erythrose4-phosphate + H2O -> NADH + 4-Phosphoerythronate + 2 H+ | cytosol | 1.2.1.72 | kb|g.392.peg.4022 | -
O-Phospho-4-hydroxy-L-threonine:2-oxoglutarate aminotransferase | 2-Oxoglutarate + 4-(Phosphonooxy)-threonine <-> L-Glutamate + 2-Oxo-3-hydroxy-4-phosphobutanoate | cytosol | 2.6.1.52 | kb|g.392.peg.863 | -
NAD-dependent threonine 4-phosphate dehydrogenase | NAD + 4-(Phosphonooxy)-threonine <-> NADH + H+ + 2-Amino-3-oxo-4-phosphonooxybutyrate | cytosol | 1.1.1.262 | kb|g.392.peg.5014 | -
rxn05116 | H+ + 2-Amino-3-oxo-4-phosphonooxybutyrate -> 3-Amino-2-oxopropyl phosphate + CO2 | cytosol | - | unknown gene | -
pyridoxine 5'-phosphate synthase | 3-Amino-2-oxopropyl phosphate + 1-deoxy-D-xylulose5-phosphate -> 2 H2O + Pyridoxine phosphate + 2 H+ + Phosphate | cytosol | 2.6.99.2 | kb|g.392.peg.629 | -

Genes: kb|g.392.peg.5499, kb|g.392.peg.1043, kb|g.392.peg.4476, kb|g.392.peg.4928, kb|g.392.peg.911, kb|g.392.peg.4022, kb|g.392.peg.863, kb|g.392.peg.629, kb|g.392.peg.5014

Subsystem: Vitamin B6 metabolism